One subsystem of AGORA2 Citrobacter amalonaticus Y19, a genome-scale metabolic model of Citrobacter amalonaticus Y19, version 2.01: 9 reactions and 9 genes.

- Fe2+ + Protoporphyrin -> 2 proton + Protoheme in the cytosol. Ferrochelatase, Cytosol, encoded by g.240294.CDS.1901.
- Farnesyl diphosphate + Water + Protoheme -> Heme O + Diphosphate in the cytosol. Heme O synthase (EC 2.5.1.-), encoded by g.240294.CDS.3625.
- L-Glutamate 1-semialdehyde <-> 5-Amino-4-oxopentanoate in the cytosol. glutamate-1-semialdehyde aminotransferase (EC 5.4.3.8), encoded by g.240294.CDS.3729.
- 2 5-Amino-4-oxopentanoate -> 2 Water + proton + Porphobilinogen in the cytosol. Porphobilinogen Synthase (EC 4.2.1.24), encoded by g.240294.CDS.4868.
- Water + 4 Porphobilinogen -> Hydroxymethylbilane + 4 Ammonium in the cytosol. Hydroxymethylbilane Synthase (EC 2.5.1.61, 4.3.1.8), encoded by g.240294.CDS.3079.
- Hydroxymethylbilane -> Water + Uroporphyrinogen III in the cytosol. Uroporphyrinogen-Iii Synthase (EC 4.2.1.75), encoded by g.240294.CDS.3251 or g.240294.CDS.4285.
- 4 proton + Uroporphyrinogen III -> 4 Carbon dioxide + Coproporphyrinogen III in the cytosol. Uroporphyrinogen Decarboxylase (Uroporphyrinogen Iii) (EC 4.1.1.37), encoded by g.240294.CDS.4586.
- Coproporphyrinogen III + 2 proton + O2 -> 2 Carbon dioxide + 2 Water + Protoporphyrinogen IX in the cytosol. Coproporphyrinogen Oxidase (O2 Required) (EC 1.3.3.3), encoded by g.240294.CDS.4430.
- UroporphyrinogenI + 4 proton -> 4 Carbon dioxide + Coproporphyrinogen I in the cytosol. uroporphyrinogen decarboxylase (uroporphyrinogen I) (EC 4.1.1.37), encoded by g.240294.CDS.4586.

Genes: g.240294.CDS.4430, g.240294.CDS.1901, g.240294.CDS.3729, g.240294.CDS.3625, g.240294.CDS.3079, g.240294.CDS.4868, g.240294.CDS.3251, g.240294.CDS.4285, g.240294.CDS.4586

Subsystem: Heme synthesis